AGORA2 Acinetobacter baumannii NIPH 527: Folate metabolism
Organism: Acinetobacter baumannii NIPH 527
24 reactions and 24 genes.

- chorismate + L-glutamine → 4-amino-4-deoxychorismate + L-glutamate in the cytosol. 4-amino-4-deoxychorismate synthase (EC 2.6.1.85), encoded by 1217635.3.1120_21.peg or 1217635.3.3075_22.peg. MetaNetX MNXR30623.
- 4-amino-4-deoxychorismate → 4-Aminobenzoate + H+ + Pyruvate in the cytosol. 4-aminobenzoate synthase (EC 4.1.3.38), encoded by 1217635.3.942.peg. MetaNetX MNXR467.
- 2-Amino-4-hydroxy-6-hydroxymethyl-7,8-dihydropteridine + 4-Aminobenzoate → Dihydropteroate + H2O in the cytosol. dihydropteroate synthase (EC 2.5.1.15), encoded by F921_RS09975. MetaNetX MNXR1587.
- ATP + Dihydropteroate + L-glutamate → ADP + 7,8-Dihydrofolate + H+ + phosphate in the cytosol. dihydrofolate synthase (EC 6.3.2.12), encoded by 1217635.3.562_11_19.peg. MetaNetX MNXR32670.
- 7,8-Dihydrofolate + NADP+ ⇌ Folate + NADPH in the cytosol. dihydrofolate reductase (EC 1.5.1.3), encoded by F921_RS05760 or F921_RS21815. MetaNetX MNXR2269.
- 7,8-Dihydrofolate + H+ + NADPH ⇌ NADP+ + 5,6,7,8-Tetrahydrofolate in the cytosol. Dihydrofolate Reductase (EC 1.5.1.3), encoded by 1217635.3.3250_12.peg or 1217635.3.3758_12.peg. Rhea 15012; KEGG R00939; MetaNetX MNXR97401.
- ATP + L-glutamate + 5,6,7,8-Tetrahydrofolate → ADP + H+ + phosphate + Tetrahydrofolyl-[Glu](2) in the cytosol. TetrahydrofolateL-glutamate gamma-ligase (ADP-forming) (EC 6.3.2.17), encoded by 1217635.3.562_11_19.peg. MetaNetX MNXR82872.
- 2-Amino-4-hydroxy-6-hydroxymethyl-7,8-dihydropteridine diphosphate + 4-Aminobenzoate → Dihydropteroate + Diphosphate in the cytosol. dihydropteroate synthase (EC 2.5.1.15), encoded by 1217635.3.3736.peg or 1217635.3.3912.peg or 1217635.3.823.peg. MetaNetX MNXR69004.
- 10-Formyltetrahydrofolate + ATP + 4 L-glutamate → 10-formyltetrahydrofolate-[Glu](5) + ADP + 3 H2O + H+ + phosphate in the cytosol. Folylpolyglutamate Synthetase (10Fthf) (EC 6.3.2.17), encoded by F921_RS08675 and F921_RS08675. MetaNetX MNXR81305.
- 7,8-dihydroneopterin 3-triphosphate(4-) + 3 H2O → Dihydroneopterin + 2 H+ + 3 phosphate in the cytosol. alkaline phosphatase (Dihydroneopterin) (EC 3.1.3.1), encoded by F921_RS21780. MetaNetX MNXR603.
- Dihydroneopterin → 2-Amino-4-hydroxy-6-hydroxymethyl-7,8-dihydropteridine + glycolaldehyde in the cytosol. dihydroneopterin aldolase (EC 4.1.2.25), encoded by 1217635.3.1471_7.peg. MetaNetX MNXR1567.
- 2-Amino-4-hydroxy-6-hydroxymethyl-7,8-dihydropteridine + ATP → 2-Amino-4-hydroxy-6-hydroxymethyl-7,8-dihydropteridine diphosphate + AMP + H+ in the cytosol. 2-amino-4-hydroxy-6-hydroxymethyldihydropteridine diphosphokinase (EC 2.7.6.3), encoded by 1217635.3.1472.peg or 1217635.3.3124.peg. MetaNetX MNXR55638.
- meso-2,6-Diaminoheptanedioate + H2O + NADP+ ⇌ H+ + L-2-Amino-6-oxopimelate + NADPH + Ammonium in the cytosol. Meso-diaminopimelate D-dehydrogenase (EC 1.4.1.16), encoded by 1217635.3.871.peg. MetaNetX MNXR93769.
- 7,8-dihydroneopterin 3-triphosphate(4-) + H2O → Dihydroneopterin monophosphate + H+ + Diphosphate in the cytosol. Dihydroneopterin triphosphate pyrophosphatase (EC 3.6.1.-), no gene assigned. MetaNetX MNXR1717.
- Dihydroneopterin monophosphate + H2O → Dihydroneopterin + phosphate in the cytosol. Dihydroneopterin monophosphate dephosphorylase (EC 3.6.1.-), no gene assigned. MetaNetX MNXR1716.
- 5-formyltetrahydrofolate(2-) + ATP → ADP + 5,10-Methenyltetrahydrofolate + phosphate in the cytosol. 5-Formethyltetrahydrofolate Cyclo-Ligase (EC 6.3.3.2), encoded by F921_RS19240. Rhea 10491; KEGG R02301; MetaNetX MNXR99668.
- H2O + 5,10-Methenyltetrahydrofolate ⇌ 10-Formyltetrahydrofolate + H+ in the cytosol. Methenyltetrahydrofolate Cyclohydrolase (EC 3.5.4.9), encoded by F921_RS10010 and F921_RS10010. Rhea 23703; KEGG R01655; MetaNetX MNXR101748.
- 10-Formyltetrahydrofolate + H2O → Formate + H+ + 5,6,7,8-Tetrahydrofolate in the cytosol. formyltetrahydrofolate deformylase (EC 3.5.1.10), encoded by F921_RS21845. MetaNetX MNXR2317.
- 5,10-Methylenetetrahydrofolate + NADP+ ⇌ 5,10-Methenyltetrahydrofolate + NADPH in the cytosol. Methylenetetrahydrofolate Dehydrogenase (NADP) (EC 1.5.1.5), encoded by F921_RS10010 and F921_RS10010. Rhea 22815; KEGG R01220; MetaNetX MNXR101749.
- 5-Methyltetrahydrofolate + NADP+ ⇌ 2 H+ + 5,10-Methylenetetrahydrofolate + NADPH in the cytosol. methylenetetrahydrofolate reductase NADPH2 (EC 1.5.1.20), encoded by F921_RS11525 or F921_RS14930. MetaNetX MNXR3645.
- GTP + H2O → Formamidopyrimidine nucleoside triphosphate in the cytosol. GTP 7, 8-8, 9-Dihydrolase (EC 3.5.4.16), encoded by F921_RS11385. MetaNetX MNXR2834.
- Formamidopyrimidine nucleoside triphosphate + H2O → 2,5-Diaminopyrimidine nucleoside triphosphate + Formate + H+ in the cytosol. Formamidopyrimidine Nucleoside Triphosphate 7, 8-8, 9-Dihydrolase (EC 3.5.4.16), encoded by F921_RS11385. MetaNetX MNXR85297.
- 2,5-Diaminopyrimidine nucleoside triphosphate → 2,5-Diamino-6-(5-triphosphoryl-3,4-trihydroxy-2-oxopentyl)- amino-4-oxopyrimidine in the cytosol. GTP 7, 8-8, 9-Dihydrolase (EC 3.5.4.16), encoded by F921_RS11385. MetaNetX MNXR74388.
- 7,8-dihydroneopterin 3-triphosphate(4-) + H2O → 2,5-Diamino-6-(5-triphosphoryl-3,4-trihydroxy-2-oxopentyl)- amino-4-oxopyrimidine in the cytosol. 2-Amino-4-Hydroxy-6- (Erythro-1, 2, 3-Trihydroxypropyl) Dihydropteridine Triphosphate 7, 8-8, 9-Dihydrolase (EC 3.5.4.16), encoded by F921_RS11385. MetaNetX MNXR74304.